One subsystem of KBase model GCF_001719165.1, a genome-scale metabolic model of Erythrobacter litoralis: 4 reactions and 6 genes.
The model file names no subsystems; reactions are grouped by the subsystem or pathway that their identifiers have in BiGG, VMH, KEGG or MetaCyc, so a group may be only a fragment of its pathway.

1. Cadmium-translocating P-type ATPase, EC 3.6.3.3, 3.6.3.46, 3.A.3.-.-
   H2O [cytosol] + ATP [cytosol] + Cd2+ [cytosol] → ADP [cytosol] + Phosphate [cytosol] + H+ [cytosol] + Cd2+ [extracellular space]
   Genes: Ga0102493_RS13890

2. phosphate-transporting ATPase, EC 3.6.3.27, 3.A.1.7.-, 7.3.2.1
   H2O [cytosol] + ATP [cytosol] + Phosphate [extracellular space] ⇌ ADP [cytosol] + 2 Phosphate [cytosol] + H+ [cytosol]
   Genes: Ga0102493_RS08535 and Ga0102493_RS14520 and Ga0102493_RS08530 and Ga0102493_RS14525 and Ga0102493_RS08525

3. ATP phosphohydrolase (ferric-ion-transporting), EC 3.6.3.30, 7.2.2.e
   H2O [cytosol] + ATP [cytosol] + fe3 [extracellular space] → ADP [cytosol] + Phosphate [cytosol] + H+ [cytosol] + fe3 [cytosol]

4. Mercury (Hg+2) ABC transporter
   H2O [cytosol] + ATP [cytosol] + Hg2+ [cytosol] → ADP [cytosol] + Phosphate [cytosol] + H+ [cytosol] + Hg2+ [extracellular space]
   Genes: Ga0102493_RS13890

Subsystem: Inorganic Ion Transport and Metabolism